Glycerophospholipid metabolism in Acinetobacter baumannii AB TG27339 (part 1 of 2)
Subsystem of AGORA2 Acinetobacter baumannii AB TG27339, a genome-scale metabolic model of Acinetobacter baumannii AB TG27339, version 2.01. It holds 182 reactions and 24 genes.

1. 14-methyl-hexa-decanoyl-ACP[acyl-carrier-protein] transferase (AIHPDCOATA), EC 2.3.1.180
   14-methyl-hexa-decanoyl-ACP + CoA ⇌ acyl carrier protein + fa12coa,Anteiso-C17:0 CoA Anteisoheptadecanoyl-CoA  (cytosol)
   Genes: B784_RS0116665 or B784_RS0113210
   MetaNetX MNXR53361

2. 2-methylbutanoyl-CoA[acyl-carrier-protein] transferase (2MBCOATA), EC 2.3.1.180
   2-methylbutanoyl-CoA(4-) + acyl carrier protein ⇌ 2-methylbutanoyl-ACP,2-methylbutyryl-ACP + CoA  (cytosol)
   Genes: B784_RS0113210 or B784_RS0116665
   MetaNetX MNXR53357

3. 12-methyl-tetra-decanoyl-ACP[acyl-carrier-protein] transferase (AIPDCOATA), EC 2.3.1.180
   12-methyl-tetra-decanoyl-ACP + CoA ⇌ acyl carrier protein + fa4coa,Anteiso-C15:0 CoA Anteisopentadecanoyl-CoA  (cytosol)
   Genes: B784_RS0113210 or B784_RS0116665
   MetaNetX MNXR53360

4. 2-methylpropionyl-CoA[acyl-carrier-protein] transferase (IBCOATA), EC 2.3.1.180
   acyl carrier protein + isobutyryl-CoA(4-) ⇌ 2-methylpropionyl-ACP,isobutyryl-ACP + CoA  (cytosol)
   Genes: B784_RS0116665 or B784_RS0113210
   MetaNetX MNXR53359

5. 14-methyl-pentadecanoyl-ACP[acyl-carrier-protein] transferase (IHDCOATA), EC 2.3.1.180
   14-methyl-pentadecanoyl-ACP + CoA ⇌ acyl carrier protein + fa6coa,Iso-C16:0 CoA Isohexadecanoyl-CoA  (cytosol)
   Genes: B784_RS0116665 or B784_RS0113210
   MetaNetX MNXR53365

6. 15-methyl-hexa-decanoyl-ACP[acyl-carrier-protein] transferase (IHPDCOATA), EC 2.3.1.180
   15-methyl-hexa-decanoyl-ACP + CoA ⇌ acyl carrier protein + fa11coa, Iso-C17:0 CoA Isoheptadecanoyl-CoA  (cytosol)
   Genes: B784_RS0113210 or B784_RS0116665
   MetaNetX MNXR53363

7. 13-methyl-tetra-decanoyl-ACP[acyl-carrier-protein] transferase (IPDCOATA), EC 2.3.1.180
   13-methyl-tetra-decanoyl-ACP + CoA ⇌ acyl carrier protein + fa3coa,Iso-C15:0 CoA Isopentadecanoyl-CoA  (cytosol)
   Genes: B784_RS0113210 or B784_RS0116665
   MetaNetX MNXR53362

8. 12-methyl-tridecanoyl-ACP[acyl-carrier-protein] transferase (ITDCOATA), EC 2.3.1.180
   12-methyl-tridecanoyl-ACP + CoA ⇌ acyl carrier protein + fa1coa,Iso-C14:0 CoA Isotetradecanoyl-CoA  (cytosol)
   Genes: B784_RS0116665 or B784_RS0113210
   MetaNetX MNXR53364

9. 3-methylbutanoyl-CoA[acyl-carrier-protein] transferase (IVCOATA), EC 2.3.1.180
   acyl carrier protein + Isovaleryl-CoA ⇌ 3-methylbutanoyl-ACP,isovaleryl-ACP + CoA  (cytosol)
   Genes: B784_RS0116665 or B784_RS0113210
   MetaNetX MNXR53358

10. hexadecanoyl-ACP[acyl-carrier-protein] transferase (PMTCOATA), EC 2.3.1.180
   CoA + Palmitoyl-ACP (n-C16:0ACP) ⇌ acyl carrier protein + Palmitoyl-CoA (n-C16:0CoA)  (cytosol)
   Genes: B784_RS0113210 or B784_RS0116665
   MetaNetX MNXR78083

11. stearyl-ACP[acyl-carrier-protein] transferase (STCOATA), EC 2.3.1.180
   CoA + Octadecanoyl-ACP (n-C18:0ACP) ⇌ acyl carrier protein + Stearoyl-CoA (n-C18:0CoA)  (cytosol)
   Genes: B784_RS0113210 or B784_RS0116665
   MetaNetX MNXR53368

12. tetradecanoyl-ACP[acyl-carrier-protein] transferase (TDCOATA), EC 2.3.1.180
   CoA + Myristoyl-ACP (n-C14:0ACP) ⇌ acyl carrier protein + Tetradecanoyl-CoA (n-C14:0CoA)  (cytosol)
   Genes: B784_RS0116665 or B784_RS0113210
   MetaNetX MNXR53366

13. myristoyl-1-acylglycerol-3-phosphate O-acyltransferase (ACOAAGPAT140), EC 2.3.1.51
   1-tetradecanoyl-sn-glycerol 3-phosphate + Tetradecanoyl-CoA (n-C14:0CoA) → CoA + 1,2-ditetradecanoyl-sn-glycerol 3-phosphate  (cytosol)
   Genes: B784_RS0104955 or B784_RS0110580
   MetaNetX MNXR94333

14. CDP-diacylglycerol synthetase (n-C14:0) (DASYN140), EC 2.7.7.41
   CTP + H+ + 1,2-ditetradecanoyl-sn-glycerol 3-phosphate → CDP-1,2-ditetradecanoylglycerol + Diphosphate  (cytosol)
   Genes: B784_RS0104525
   MetaNetX MNXR82152

15. Phosphatidylglycerol synthase (n-C14:0) (PGSA140), EC 2.7.8.5
   CDP-1,2-ditetradecanoylglycerol + Glycerol 3-phosphate → CMP + H+ + Phosphatidylglycerophosphate (ditetradecanoyl, n-C14:0)  (cytosol)
   Genes: B784_RS0113965
   MetaNetX MNXR69693

16. phosphatidylglycerol phosphate phosphatase (n-C14:0) (PGPP140), EC 3.1.3.27
   H2O + Phosphatidylglycerophosphate (ditetradecanoyl, n-C14:0) → Phosphatidylglycerol (ditetradecanoyl, n-C14:0) + phosphate  (cytosol)
   Genes: B784_RS0107115
   MetaNetX MNXR94243

17. myristoyl-cardiolipin synthase (CLPNS140), EC 2.7.8.-
   2 Phosphatidylglycerol (ditetradecanoyl, n-C14:0) ⇌ cardiolipin (tetratetradecanoyl, n-C14:0) + Glycerol  (cytosol)
   Genes: B784_RS0104950 or B784_RS0118655
   MetaNetX MNXR94338

18. palmitoyl-cardiolipin synthase (CLPNS160), EC 2.7.8.-
   2 Phosphatidylglycerol (dihexadecanoyl, n-C16:0) ⇌ cardiolipin (tetrahexadecanoyl, n-C16:0) + Glycerol  (cytosol)
   Genes: B784_RS0118655 or B784_RS0104950
   MetaNetX MNXR80553

19. stearoyl-cardiolipin synthase (CLPNS180), EC 2.7.8.-
   2 Phosphatidylglycerol (dioctadecanoyl, n-C18:0) ⇌ cardiolipin (tetraoctadecanoyl, n-C18:0) + Glycerol  (cytosol)
   Genes: B784_RS0104950 or B784_RS0118655
   MetaNetX MNXR80555

20. anteisopentadecanoyl-cardiolipin synthase (CLPNSAI15), EC 2.7.8.-
   2 Phosphatidylglycerol (12-methyl-tetradecanoyl, anteiso-C15) ⇌ cardiolipin (12-methyl-tetradecanoyl, anteiso-C15) + Glycerol  (cytosol)
   Genes: B784_RS0118655 or B784_RS0104950
   MetaNetX MNXR80560

21. anteisoheptadecanoyl-cardiolipin synthase (CLPNSAI17), EC 2.7.8.-
   2 Phosphatidylglycerol (14-methyl-hexadecanoyl, anteiso-C17) ⇌ cardiolipin (14-methyl-hexadecanoyl, anteiso-C17) + Glycerol  (cytosol)
   Genes: B784_RS0118655 or B784_RS0104950
   MetaNetX MNXR80557

22. isotetradecanoyl-cardiolipin synthase (CLPNSI14), EC 2.7.8.-
   2 Phosphatidylglycerol (12-methyltridecanoyl, iso-C14) ⇌ cardiolipin (12-methyl-tridecanoyl, iso-C14) + Glycerol  (cytosol)
   Genes: B784_RS0118655 or B784_RS0104950
   MetaNetX MNXR80558

23. isopentadecanoyl-cardiolipin synthase (CLPNSI15), EC 2.7.8.-
   2 Phosphatidylglycerol (13-methyltetradecanoyl, iso-C15) ⇌ cardiolipin (13-methyl-tetradecanoyl, iso-C15) + Glycerol  (cytosol)
   Genes: B784_RS0118655 or B784_RS0104950
   MetaNetX MNXR80559

24. isohexadecanoyl-cardiolipin synthase (CLPNSI16), EC 2.7.8.-
   2 Phosphatidylglycerol (14-methylpentadecanoyl, iso-C16) ⇌ cardiolipin (14-methyl-pentadecanoyl, iso-C16) + Glycerol  (cytosol)
   Genes: B784_RS0118655 or B784_RS0104950
   MetaNetX MNXR80561

25. isoheptadecanoyl-cardiolipin synthase (CLPNSI17), EC 2.7.8.-
   2 Phosphatidylglycerol (15-methyl-hexadecanoyl, iso-C17) ⇌ cardiolipin (15-methyl-hexadecanoyl, iso-C17) + Glycerol  (cytosol)
   Genes: B784_RS0104950 or B784_RS0118655
   MetaNetX MNXR80556

26. Glycerol Kinase (GLYK), EC 2.7.1.30
   ATP + Glycerol → ADP + Glycerol 3-phosphate + H+  (cytosol)
   Genes: B784_RS0111560
   Rhea 21647; KEGG R00847; MetaNetX MNXR100348

27. glycerol-3-phosphate acyltransferase (C12:0) (G3PAT120), EC 2.3.1.15
   Dodecanoyl-ACP (n-C12:0ACP) + Glycerol 3-phosphate → 1-acyl-sn-glycerol 3-phosphate(2-) + acyl carrier protein  (cytosol)
   Genes: B784_RS0105470
   MetaNetX MNXR55513

28. 1-tetradecanoyl-sn-glycerol 3-phosphate O-acyltransferase (n-C12:0) (AGPAT120), EC 2.3.1.51
   1-acyl-sn-glycerol 3-phosphate(2-) + Dodecanoyl-ACP (n-C12:0ACP) → acyl carrier protein + 1,2-didodecanoyl-sn-glycerol 3-phosphate  (cytosol)
   Genes: B784_RS0110580 or B784_RS0104955
   MetaNetX MNXR68311

29. CDP-diacylglycerol synthetase (n-C12:0) (DASYN120), EC 2.7.7.41
   CTP + H+ + 1,2-didodecanoyl-sn-glycerol 3-phosphate → CDP-1,2-didodecanoylglycerol + Diphosphate  (cytosol)
   Genes: B784_RS0104525
   MetaNetX MNXR68647

30. Phosphatidylglycerol synthase (n-C12:0) (PGSA120), EC 2.7.8.5
   CDP-1,2-didodecanoylglycerol + Glycerol 3-phosphate → CMP + H+ + Phosphatidylglycerophosphate (didodecanoyl, n-C12:0)  (cytosol)
   Genes: B784_RS0113965
   MetaNetX MNXR69692

31. phosphatidylglycerol phosphate phosphatase (n-C14:0) (PGPP120), EC 3.1.3.27
   H2O + Phosphatidylglycerophosphate (didodecanoyl, n-C12:0) → Phosphatidylglycerol (didodecanoyl, n-C12:0) + phosphate  (cytosol)
   Genes: B784_RS0107115
   MetaNetX MNXR69680

32. Phosphatidylserine syntase (n-C12:0) (PSSA120), EC 2.7.8.8
   CDP-1,2-didodecanoylglycerol + L-serine → CMP + H+ + phosphatidylserine (didodecanoyl, n-C12:0)  (cytosol)
   Genes: B784_RS0105080
   MetaNetX MNXR69812

33. Phosphatidylserine decarboxylase (n-C12:0) (PSD120), EC 4.1.1.65
   H+ + phosphatidylserine (didodecanoyl, n-C12:0) → CO2 + phosphatidylethanolamine (didodecanoyl, n-C12:0)  (cytosol)
   Genes: B784_RS0107045
   MetaNetX MNXR84034

34. Lysophospholipase L1 (2-acylglycerophosphotidate, n-C12:0) (LPLIPAL1A120), EC 3.1.1.5
   1-acyl-sn-glycerol 3-phosphate(2-) + H2O → laurate + Glycerol 3-phosphate + H+  (cytosol)
   Genes: B784_RS0116100 or B784_RS0100095 or B784_RS0104285 or B784_RS0103995
   MetaNetX MNXR3269

35. glycerol-3-phosphate acyltransferase (C14:0) (G3PAT140), EC 2.3.1.15
   Glycerol 3-phosphate + Myristoyl-ACP (n-C14:0ACP) → 1-tetradecanoyl-sn-glycerol 3-phosphate + acyl carrier protein  (cytosol)
   Genes: B784_RS0105470
   MetaNetX MNXR69065

36. 1-tetradecanoyl-sn-glycerol 3-phosphate O-acyltransferase (n-C14:0) (AGPAT140), EC 2.3.1.51
   1-tetradecanoyl-sn-glycerol 3-phosphate + Myristoyl-ACP (n-C14:0ACP) → acyl carrier protein + 1,2-ditetradecanoyl-sn-glycerol 3-phosphate  (cytosol)
   Genes: B784_RS0104955 or B784_RS0110580
   MetaNetX MNXR81582

37. Lysophospholipase L1 (2-acylglycerophosphotidate, n-C14:0) (LPLIPAL1A140), EC 3.1.1.5
   1-tetradecanoyl-sn-glycerol 3-phosphate + H2O → Glycerol 3-phosphate + H+ + tetradecanoate (n-C14:0)  (cytosol)
   Genes: B784_RS0104285 or B784_RS0103995 or B784_RS0100095 or B784_RS0116100
   MetaNetX MNXR3270

38. glycerol-3-phosphate acyltransferase (C14:1) (G3PAT141), EC 2.3.1.15
   Glycerol 3-phosphate + cis-tetradec-7-enoyl-[acyl-carrier protein] (n-C14:1) → 1-tetradec-7-enoyl-sn-glycerol 3-phosphate + acyl carrier protein  (cytosol)
   Genes: B784_RS0105470
   MetaNetX MNXR69066

39. 1-tetradec-7-enoyl-sn-glycerol 3-phosphate O-acyltransferase (n-C14:1) (AGPAT141), EC 2.3.1.51
   1-tetradec-7-enoyl-sn-glycerol 3-phosphate + cis-tetradec-7-enoyl-[acyl-carrier protein] (n-C14:1) → acyl carrier protein + 1,2-ditetradec-7-enoyl-sn-glycerol 3-phosphate  (cytosol)
   Genes: B784_RS0110580 or B784_RS0104955
   MetaNetX MNXR68313

40. CDP-diacylglycerol synthetase (n-C14:1) (DASYN141), EC 2.7.7.41
   CTP + H+ + 1,2-ditetradec-7-enoyl-sn-glycerol 3-phosphate → CDP-1,2-ditetradec-7-enoylglycerol + Diphosphate  (cytosol)
   Genes: B784_RS0104525
   MetaNetX MNXR68649

41. Phosphatidylglycerol synthase (n-C14:1) (PGSA141), EC 2.7.8.5
   CDP-1,2-ditetradec-7-enoylglycerol + Glycerol 3-phosphate → CMP + H+ + Phosphatidylglycerophosphate (ditetradec-7-enoyl, n-C14:1)  (cytosol)
   Genes: B784_RS0113965
   MetaNetX MNXR69694

42. phosphatidylglycerol phosphate phosphatase (n-C14:1) (PGPP141), EC 3.1.3.27
   H2O + Phosphatidylglycerophosphate (ditetradec-7-enoyl, n-C14:1) → Phosphatidylglycerol (ditetradec-7-enoyl, n-C14:1) + phosphate  (cytosol)
   Genes: B784_RS0107115
   MetaNetX MNXR94244

43. Phosphatidylserine syntase (n-C14:1) (PSSA141), EC 2.7.8.8
   CDP-1,2-ditetradec-7-enoylglycerol + L-serine → CMP + H+ + phosphatidylserine (ditetradec-7-enoyl, n-C14:1)  (cytosol)
   Genes: B784_RS0105080
   MetaNetX MNXR69814

44. Phosphatidylserine decarboxylase (n-C14:1) (PSD141), EC 4.1.1.65
   H+ + phosphatidylserine (ditetradec-7-enoyl, n-C14:1) → CO2 + phosphatidylethanolamine (ditetradec-7-enoyl, n-C14:1)  (cytosol)
   Genes: B784_RS0107045
   MetaNetX MNXR94266

45. Lysophospholipase L1 (2-acylglycerophosphotidate, n-C14:1) (LPLIPAL1A141), EC 3.1.1.5
   1-tetradec-7-enoyl-sn-glycerol 3-phosphate + H2O → Glycerol 3-phosphate + H+ + tetradecenoate (n-C14:1)  (cytosol)
   Genes: B784_RS0116100 or B784_RS0104285 or B784_RS0100095 or B784_RS0103995
   MetaNetX MNXR69333

46. glycerol-3-phosphate acyltransferase (C16:0) (G3PAT160), EC 2.3.1.15
   Glycerol 3-phosphate + Palmitoyl-ACP (n-C16:0ACP) → 1-hexadecanoyl-sn-glycerol 3-phosphate + acyl carrier protein  (cytosol)
   Genes: B784_RS0105470
   MetaNetX MNXR69067

47. palmitoyl-1-acylglycerol-3-phosphate O-acyltransferase (ACOAAGPAT160), EC 2.3.1.51
   1-hexadecanoyl-sn-glycerol 3-phosphate + Palmitoyl-CoA (n-C16:0CoA) → CoA + 1,2-dihexadecanoyl-sn-glycerol 3-phosphate  (cytosol)
   Genes: B784_RS0104955 or B784_RS0110580
   MetaNetX MNXR94332

48. CDP-diacylglycerol synthetase (n-C16:0) (DASYN160), EC 2.7.7.41
   CTP + H+ + 1,2-dihexadecanoyl-sn-glycerol 3-phosphate → CDP-1,2-dihexadecanoylglycerol + Diphosphate  (cytosol)
   Genes: B784_RS0104525
   MetaNetX MNXR82153

49. Phosphatidylglycerol synthase (n-C16:0) (PGSA160), EC 2.7.8.5
   CDP-1,2-dihexadecanoylglycerol + Glycerol 3-phosphate → CMP + H+ + Phosphatidylglycerophosphate (dihexadecanoyl, n-C16:0)  (cytosol)
   Genes: B784_RS0113965
   MetaNetX MNXR69695

50. phosphatidylglycerol phosphate phosphatase (n-C16:0) (PGPP160), EC 3.1.3.27
   H2O + Phosphatidylglycerophosphate (dihexadecanoyl, n-C16:0) → Phosphatidylglycerol (dihexadecanoyl, n-C16:0) + phosphate  (cytosol)
   Genes: B784_RS0107115
   MetaNetX MNXR69683

51. Phosphatidylserine syntase (n-C16:0) (PSSA160), EC 2.7.8.8
   CDP-1,2-dihexadecanoylglycerol + L-serine → CMP + H+ + phosphatidylserine (dihexadecanoyl, n-C16:0)  (cytosol)
   Genes: B784_RS0105080
   MetaNetX MNXR69815

52. Phosphatidylserine decarboxylase (n-C16:0) (PSD160), EC 4.1.1.65
   H+ + phosphatidylserine (dihexadecanoyl, n-C16:0) → CO2 + phosphatidylethanolamine (dihexadecanoyl, n-C16:0)  (cytosol)
   Genes: B784_RS0107045
   MetaNetX MNXR69804

53. 1-hexadecanoyl-sn-glycerol 3-phosphate O-acyltransferase (n-C16:0) (AGPAT160), EC 2.3.1.51
   1-hexadecanoyl-sn-glycerol 3-phosphate + Palmitoyl-ACP (n-C16:0ACP) → acyl carrier protein + 1,2-dihexadecanoyl-sn-glycerol 3-phosphate  (cytosol)
   Genes: B784_RS0104955 or B784_RS0110580
   MetaNetX MNXR81583

54. Lysophospholipase L1 (2-acylglycerophosphotidate, n-C16:0) (LPLIPAL1A160), EC 3.1.1.5
   1-hexadecanoyl-sn-glycerol 3-phosphate + H2O → Glycerol 3-phosphate + H+ + Hexadecanoate (n-C16:0)  (cytosol)
   Genes: B784_RS0100095 or B784_RS0104285 or B784_RS0103995 or B784_RS0116100
   MetaNetX MNXR69334

55. glycerol-3-phosphate acyltransferase (C16:1) (G3PAT161), EC 2.3.1.15
   Glycerol 3-phosphate + cis-hexadec-9-enoyl-[acyl-carrier protein] (n-C16:1) → 1-hexadec-9-enoyl-sn-glycerol 3-phosphate + acyl carrier protein  (cytosol)
   Genes: B784_RS0105470
   MetaNetX MNXR82925

56. 1-hexadec-7-enoyl-sn-glycerol 3-phosphate O-acyltransferase (n-C16:1) (AGPAT161), EC 2.3.1.51
   1-hexadec-9-enoyl-sn-glycerol 3-phosphate + cis-hexadec-9-enoyl-[acyl-carrier protein] (n-C16:1) → acyl carrier protein + 1,2-dihexadec-9-enoyl-sn-glycerol 3-phosphate  (cytosol)
   Genes: B784_RS0110580 or B784_RS0104955
   MetaNetX MNXR81585

57. CDP-diacylglycerol synthetase (n-C16:1) (DASYN161), EC 2.7.7.41
   CTP + H+ + 1,2-dihexadec-9-enoyl-sn-glycerol 3-phosphate → CDP-1,2-dihexadec-9-enoylglycerol + Diphosphate  (cytosol)
   Genes: B784_RS0104525
   MetaNetX MNXR68652

58. Phosphatidylglycerol synthase (n-C16:1) (PGSA161), EC 2.7.8.5
   CDP-1,2-dihexadec-9-enoylglycerol + Glycerol 3-phosphate → CMP + H+ + Phosphatidylglycerophosphate (dihexadec-9-enoyl, n-C16:1)  (cytosol)
   Genes: B784_RS0113965
   MetaNetX MNXR69697

59. phosphatidylglycerol phosphate phosphatase (n-C16:1) (PGPP161), EC 3.1.3.27
   H2O + Phosphatidylglycerophosphate (dihexadec-9-enoyl, n-C16:1) → Phosphatidylglycerol (dihexadec-9-enoyl, n-C16:1) + phosphate  (cytosol)
   Genes: B784_RS0107115
   MetaNetX MNXR69685

60. Phosphatidylserine syntase (n-C16:1) (PSSA161), EC 2.7.8.8
   CDP-1,2-dihexadec-9-enoylglycerol + L-serine → CMP + H+ + phosphatidylserine (dihexadec-9-enoyl, n-C16:1)  (cytosol)
   Genes: B784_RS0105080
   MetaNetX MNXR69816

61. Phosphatidylserine decarboxylase (n-C16:1) (PSD161), EC 4.1.1.65
   H+ + phosphatidylserine (dihexadec-9-enoyl, n-C16:1) → CO2 + phosphatidylethanolamine (dihexadec-9enoyl, n-C16:1)  (cytosol)
   Genes: B784_RS0107045
   MetaNetX MNXR84036

62. Lysophospholipase L1 (2-acylglycerophosphotidate, n-C16:1) (LPLIPAL1A161), EC 3.1.1.5
   1-hexadec-9-enoyl-sn-glycerol 3-phosphate + H2O → Glycerol 3-phosphate + H+ + Hexadecenoate (n-C16:1)  (cytosol)
   Genes: B784_RS0116100 or B784_RS0100095 or B784_RS0104285 or B784_RS0103995
   MetaNetX MNXR80380

63. glycerol-3-phosphate acyltransferase (C18:0) (G3PAT180), EC 2.3.1.15
   Glycerol 3-phosphate + Octadecanoyl-ACP (n-C18:0ACP) → 1-octadecanoyl-sn-glycerol 3-phosphate + acyl carrier protein  (cytosol)
   Genes: B784_RS0105470
   MetaNetX MNXR82926

64. stearoyl-1-acylglycerol-3-phosphate O-acyltransferase (ACOAAGPAT180), EC 2.3.1.51
   1-octadecanoyl-sn-glycerol 3-phosphate + Stearoyl-CoA (n-C18:0CoA) → CoA + 1,2-dioctadecanoyl-sn-glycerol 3-phosphate  (cytosol)
   Genes: B784_RS0104955 or B784_RS0110580
   MetaNetX MNXR94334

65. CDP-diacylglycerol synthetase (n-C18:0) (DASYN180), EC 2.7.7.41
   CTP + H+ + 1,2-dioctadecanoyl-sn-glycerol 3-phosphate → CDP-1,2-dioctadecanoylglycerol + Diphosphate  (cytosol)
   Genes: B784_RS0104525
   MetaNetX MNXR82154

66. Phosphatidylglycerol synthase (n-C18:0) (PGSA180), EC 2.7.8.5
   CDP-1,2-dioctadecanoylglycerol + Glycerol 3-phosphate → CMP + H+ + Phosphatidylglycerophosphate (dioctadecanoyl, n-C18:0)  (cytosol)
   Genes: B784_RS0113965
   MetaNetX MNXR69698

67. phosphatidylglycerol phosphate phosphatase (n-C18:0) (PGPP180), EC 3.1.3.27
   H2O + Phosphatidylglycerophosphate (dioctadecanoyl, n-C18:0) → Phosphatidylglycerol (dioctadecanoyl, n-C18:0) + phosphate  (cytosol)
   Genes: B784_RS0107115
   MetaNetX MNXR69686

68. Phosphatidylserine syntase (n-C18:0) (PSSA180), EC 2.7.8.8
   CDP-1,2-dioctadecanoylglycerol + L-serine → CMP + H+ + phosphatidylserine (dioctadecanoyl, n-C18:0)  (cytosol)
   Genes: B784_RS0105080
   MetaNetX MNXR69817

69. Phosphatidylserine decarboxylase (n-C18:0) (PSD180), EC 4.1.1.65
   H+ + phosphatidylserine (dioctadecanoyl, n-C18:0) → CO2 + phosphatidylethanolamine (dioctadecanoyl, n-C18:0)  (cytosol)
   Genes: B784_RS0107045
   MetaNetX MNXR69806

70. 1-octadecanoyl-sn-glycerol 3-phosphate O-acyltransferase (n-C18:0) (AGPAT180), EC 2.3.1.51
   1-octadecanoyl-sn-glycerol 3-phosphate + Octadecanoyl-ACP (n-C18:0ACP) → acyl carrier protein + 1,2-dioctadecanoyl-sn-glycerol 3-phosphate  (cytosol)
   Genes: B784_RS0104955 or B784_RS0110580
   MetaNetX MNXR81586

71. Lysophospholipase L1 (2-acylglycerophosphotidate, n-C18:0) (LPLIPAL1A180), EC 3.1.1.5
   1-octadecanoyl-sn-glycerol 3-phosphate + H2O → Glycerol 3-phosphate + H+ + octadecanoate (n-C18:0)  (cytosol)
   Genes: B784_RS0116100 or B784_RS0104285 or B784_RS0103995 or B784_RS0100095
   MetaNetX MNXR69336

72. glycerol-3-phosphate acyltransferase (C18:1) (G3PAT181), EC 2.3.1.15
   Glycerol 3-phosphate + cis-octadec-11-enoyl-[acyl-carrier protein] (n-C18:1) → 1-octadec-11-enoyl-sn-glycerol 3-phosphate + acyl carrier protein  (cytosol)
   Genes: B784_RS0105470
   MetaNetX MNXR82928

73. 1-octadec-7-enoyl-sn-glycerol 3-phosphate O-acyltransferase (n-C18:1) (AGPAT181), EC 2.3.1.51
   1-octadec-11-enoyl-sn-glycerol 3-phosphate + cis-octadec-11-enoyl-[acyl-carrier protein] (n-C18:1) → acyl carrier protein + 1,2-dioctadec-11-enoyl-sn-glycerol 3-phosphate  (cytosol)
   Genes: B784_RS0110580 or B784_RS0104955
   MetaNetX MNXR81588

74. CDP-diacylglycerol synthetase (n-C18:1) (DASYN181), EC 2.7.7.41
   CTP + H+ + 1,2-dioctadec-11-enoyl-sn-glycerol 3-phosphate → CDP-1,2-dioctadec-11-enoylglycerol + Diphosphate  (cytosol)
   Genes: B784_RS0104525
   MetaNetX MNXR68654

75. Phosphatidylglycerol synthase (n-C18:1) (PGSA181), EC 2.7.8.5
   CDP-1,2-dioctadec-11-enoylglycerol + Glycerol 3-phosphate → CMP + H+ + Phosphatidylglycerophosphate (dioctadec-11-enoyl, n-C18:1)  (cytosol)
   Genes: B784_RS0113965
   MetaNetX MNXR69699

76. phosphatidylglycerol phosphate phosphatase (n-C18:1) (PGPP181), EC 3.1.3.27
   H2O + Phosphatidylglycerophosphate (dioctadec-11-enoyl, n-C18:1) → Phosphatidylglycerol (dioctadec-11-enoyl, n-C18:1) + phosphate  (cytosol)
   Genes: B784_RS0107115
   MetaNetX MNXR69687

77. Phosphatidylserine syntase (n-C18:1) (PSSA181), EC 2.7.8.8
   CDP-1,2-dioctadec-11-enoylglycerol + L-serine → CMP + H+ + phosphatidylserine (dioctadec-11-enoyl, n-C18:1)  (cytosol)
   Genes: B784_RS0105080
   MetaNetX MNXR69818

78. Phosphatidylserine decarboxylase (n-C18:1) (PSD181), EC 4.1.1.65
   H+ + phosphatidylserine (dioctadec-11-enoyl, n-C18:1) → CO2 + phosphatidylethanolamine (dioctadec-11-enoyl, n-C18:1)  (cytosol)
   Genes: B784_RS0107045
   MetaNetX MNXR69807

79. Lysophospholipase L1 (2-acylglycerophosphotidate, n-C18:1) (LPLIPAL1A181), EC 3.1.1.5
   1-octadec-11-enoyl-sn-glycerol 3-phosphate + H2O → Glycerol 3-phosphate + H+ + octadecenoate (n-C18:1)  (cytosol)
   Genes: B784_RS0100095 or B784_RS0104285 or B784_RS0103995 or B784_RS0116100
   MetaNetX MNXR69337

80. anteisopentadecanoyl-glycerol-3-phosphate O-acyltransferase (G3PATAI15), EC 2.3.1.15
   fa4coa,Anteiso-C15:0 CoA Anteisopentadecanoyl-CoA + Glycerol 3-phosphate + H+ → 1-anteisopentadecanoyl-sn-glycerol 3-phosphate (12-methyl-tetradecanoyl, anteiso-C15) + CoA  (cytosol)
   Genes: B784_RS0105470
   MetaNetX MNXR28666

81. anteisopentadecanoyl-1-acylglycerol-3-phosphate O-acyltransferase (ACOAAGPATAI15), EC 2.3.1.51
   1-anteisopentadecanoyl-sn-glycerol 3-phosphate (12-methyl-tetradecanoyl, anteiso-C15) + fa4coa,Anteiso-C15:0 CoA Anteisopentadecanoyl-CoA → CoA + H+ + 1,2-dianteisopentadecanoyl-sn-glycerol 3-phosphate (12-methyl-tetradecanoyl, anteiso-C15)  (cytosol)
   Genes: B784_RS0110580 or B784_RS0104955
   MetaNetX MNXR28675

82. anteisopentadecanoyl-phosphatidate cytidylyltransferase (DASYNAI15), EC 2.7.7.41
   CTP + H+ + 1,2-dianteisopentadecanoyl-sn-glycerol 3-phosphate (12-methyl-tetradecanoyl, anteiso-C15) → CDP-1,2-dianteisopentadecanoylglycerol (12-methyl-tetradecanoyl, anteiso-C15) + Diphosphate  (cytosol)
   Genes: B784_RS0104525
   MetaNetX MNXR80505

83. anteisopentadecanoyl-CDPdiacylglycerolsn-glycerol-3-phosphate 3-phosphatidyltransferase (PGSAAI15), EC 2.7.8.5
   CDP-1,2-dianteisopentadecanoylglycerol (12-methyl-tetradecanoyl, anteiso-C15) + Glycerol 3-phosphate → CMP + H+ + Phosphatidylglycerophosphate (12-methyl-tetradecanoyl, anteiso-C15)  (cytosol)
   Genes: B784_RS0113965
   MetaNetX MNXR28720

84. anteisopentadecanoyl-Phosphatidylglycerophosphate phosphohydrolase (PGPPAI15), EC 3.1.3.27
   H2O + Phosphatidylglycerophosphate (12-methyl-tetradecanoyl, anteiso-C15) → Phosphatidylglycerol (12-methyl-tetradecanoyl, anteiso-C15) + phosphate  (cytosol)
   Genes: B784_RS0107115
   MetaNetX MNXR28726

85. anteisopentadecanoyl-CDPdiacylglycerol-serine O-phosphatidyltransferase (PSSAAI15), EC 2.7.8.8
   CDP-1,2-dianteisopentadecanoylglycerol (12-methyl-tetradecanoyl, anteiso-C15) + L-serine → CMP + H+ + Phosphatidylserine (12-methyl-tetradecanoyl, anteiso-C15)  (cytosol)
   Genes: B784_RS0105080
   MetaNetX MNXR28687

86. anteisopentadecanoyl-phosphatidylserine decarboxylase (PSDAI15), EC 4.1.1.65
   H+ + Phosphatidylserine (12-methyl-tetradecanoyl, anteiso-C15) → CO2 + Phosphatidylethanolamine (12-methyl-tetradecanoyl, anteiso-C15)  (cytosol)
   Genes: B784_RS0107045
   MetaNetX MNXR28693

87. anteisoheptadecanoyl-glycerol-3-phosphate O-acyltransferase (G3PATAI17), EC 2.3.1.15
   fa12coa,Anteiso-C17:0 CoA Anteisoheptadecanoyl-CoA + Glycerol 3-phosphate → 1-anteisoheptadecanoyl-sn-glycerol 3-phosphate (14-methyl-hexadecanoyl, anteiso-C17) + CoA  (cytosol)
   Genes: B784_RS0105470
   MetaNetX MNXR28663

88. anteisoheptadecanoyl-1-acylglycerol-3-phosphate O-acyltransferase (ACOAAGPATAI17), EC 2.3.1.51
   1-anteisoheptadecanoyl-sn-glycerol 3-phosphate (14-methyl-hexadecanoyl, anteiso-C17) + fa12coa,Anteiso-C17:0 CoA Anteisoheptadecanoyl-CoA → CoA + 1,2-dianteisoheptadecanoyl-sn-glycerol 3-phosphate (14-methyl-hexadecanoyl, anteiso-C17)  (cytosol)
   Genes: B784_RS0110580 or B784_RS0104955
   MetaNetX MNXR28671

89. anteisoheptadecanoyl-phosphatidate cytidylyltransferase (DASYNAI17), EC 2.7.7.41
   CTP + H+ + 1,2-dianteisoheptadecanoyl-sn-glycerol 3-phosphate (14-methyl-hexadecanoyl, anteiso-C17) → CDP-1,2-dianteisoheptadecanoylglycerol (14-methyl-hexadecanoyl, anteiso-C17) + Diphosphate  (cytosol)
   Genes: B784_RS0104525
   MetaNetX MNXR80502

90. anteisoheptadecanoyl-CDPdiacylglycerolsn-glycerol-3-phosphate 3-phosphatidyltransferase (PGSAAI17), EC 2.7.8.5
   CDP-1,2-dianteisoheptadecanoylglycerol (14-methyl-hexadecanoyl, anteiso-C17) + Glycerol 3-phosphate → CMP + H+ + Phosphatidylglycerophosphate (14-methyl-hexadecanoyl, anteiso-C17)  (cytosol)
   Genes: B784_RS0113965
   MetaNetX MNXR28717

91. anteisoheptadecanoyl-Phosphatidylglycerophosphate phosphohydrolase (PGPPAI17), EC 3.1.3.27
   H2O + Phosphatidylglycerophosphate (14-methyl-hexadecanoyl, anteiso-C17) → Phosphatidylglycerol (14-methyl-hexadecanoyl, anteiso-C17) + phosphate  (cytosol)
   Genes: B784_RS0107115
   MetaNetX MNXR28723

92. anteisoheptadecanoyl-CDPdiacylglycerol-serine O-phosphatidyltransferase (PSSAAI17), EC 2.7.8.8
   CDP-1,2-dianteisoheptadecanoylglycerol (14-methyl-hexadecanoyl, anteiso-C17) + L-serine → CMP + H+ + Phosphatidylserine (14-methyl-hexadecanoyl, anteiso-C17)  (cytosol)
   Genes: B784_RS0105080
   MetaNetX MNXR28684

93. anteisoheptadecanoyl-phosphatidylserine decarboxylase (PSDAI17), EC 4.1.1.65
   H+ + Phosphatidylserine (14-methyl-hexadecanoyl, anteiso-C17) → CO2 + Phosphatidylethanolamine (14-methyl-hexadecanoyl, anteiso-C17)  (cytosol)
   Genes: B784_RS0107045
   MetaNetX MNXR28690

94. isotetradecanoyl-glycerol-3-phosphate O-acyltransferase (G3PATI14), EC 2.3.1.15
   Glycerol 3-phosphate + H+ + fa1coa,Iso-C14:0 CoA Isotetradecanoyl-CoA → 1-isotetradecanoyl-sn-glycerol 3-phosphate (12-methyl-tridecanoyl, iso-C14) + CoA  (cytosol)
   Genes: B784_RS0105470
   MetaNetX MNXR28664

95. isotetradecanoyl-1-acylglycerol-3-phosphate O-acyltransferase (ACOAAGPATI14), EC 2.3.1.51
   1-isotetradecanoyl-sn-glycerol 3-phosphate (12-methyl-tridecanoyl, iso-C14) + fa1coa,Iso-C14:0 CoA Isotetradecanoyl-CoA → CoA + H+ + 1,2-diisotetradecanoyl-sn-glycerol 3-phosphate (12-methyl-tridecanoyl, iso-C14)  (cytosol)
   Genes: B784_RS0110580 or B784_RS0104955
   MetaNetX MNXR28673